S93_minglc_871_04-11-2021 (andreas-wagner-uzh/community-assembly-2022): Methane metabolism
Organism: an organism or community that the file does not name
5 reactions.
The model file names no subsystems; reactions are grouped by the subsystem or pathway that their identifiers have in BiGG, VMH, KEGG or MetaCyc, so a group may be only a fragment of its pathway.

- NAD + meoh ⇌ NADH + Formaldehyde + H+ in the cytosol. methanol:NAD+ oxidoreductase, no gene assigned.
- GSH + Formaldehyde ⇌ hmgth in the cytosol. S-(hydroxymethyl)glutathione synthase, no gene assigned.
- NAD + hmgth → NADH + H+ + Sfglutth in the cytosol. S-(hydroxymethyl)glutathione dehydrogenase, no gene assigned.
- NADH + O2 + H+ + tma → H2O + NAD + tmao in the cytosol. rxn03899, no gene assigned.
- H2O + (2R)-Phosphosulfolactate ⇌ Phosphate + (2R)-3-Sulfolactate in the cytosol. (R)-2-phospho-3-sulfolactate phosphohydrolase, no gene assigned.